SRR9205756.asm1 (Gibbons-Lab/2021_microbiome_course_data): Membrane Lipid Metabolism
Organism: an organism or community that the file does not name
29 reactions and 14 genes.
The model file names no subsystems; reactions are grouped by the subsystem or pathway that their identifiers have in BiGG, VMH, KEGG or MetaCyc, so a group may be only a fragment of its pathway.

- 2 Acetyl-CoA <-> Acetoacetyl-CoA + Coenzyme A in the cytosol. Acetyl-CoA C-acetyltransferase (EC 2.3.1.9), no gene assigned.
- Acetyl-CoA + ATP + Bicarbonate -> ADP + H+ + Malonyl CoA + Phosphate in the cytosol. Acetyl-CoA carboxylase (EC 6.4.1.2), encoded by k141_16_104 or k141_16_105 or k141_59_8 or k141_82_318 or (k141_108_21 and k141_16_104) or (k141_108_21 and k141_59_8) or (k141_108_41 and k141_59_8) or (k141_16_103 and k141_59_8) or (k141_59_6 and k141_59_8) or (k141_108_41 and k141_59_6 and k141_59_8).
- Acyl carrier protein + Malonyl CoA <-> Coenzyme A + Malonyl-[acyl-carrier protein] in the cytosol. Malonyl-CoA-ACP transacylase (EC 2.3.1.-, 2.3.1.0, 2.3.1.39, 2.3.1.85, 2.3.1.86), encoded by k141_91_149 or (k141_90_11 and k141_91_149).
- Flavin adenine dinucleotide oxidized + Hexanoyl-CoA (n-C6:0CoA) <-> Flavin adenine dinucleotide reduced + Trans-Hex-2-enoyl-CoA in the cytosol. Acyl-CoA dehydrogenase (hexanoyl-CoA) (EC 1.3.99.3), encoded by k141_66_24.
- (S)-3-Hydroxyhexanoyl-CoA <-> H2O + Trans-Hex-2-enoyl-CoA in the cytosol. 3-hydroxyacyl-CoA dehydratase (3-hydroxyhexanoyl-CoA) (EC 4.2.1.17, 4.2.1.74), encoded by k141_99_66.
- Flavin adenine dinucleotide oxidized + Octanoyl-CoA (n-C8:0CoA) <-> Flavin adenine dinucleotide reduced + Trans-Oct-2-enoyl-CoA in the cytosol. Acyl-CoA dehydrogenase (octanoyl-CoA) (EC 1.3.3.6, 1.3.8.7, 1.3.8.8, 1.3.99.-, 1.3.99.3), encoded by k141_66_24.
- (S)-3-Hydroxyoctanoyl-CoA <-> H2O + Trans-Oct-2-enoyl-CoA in the cytosol. 3-hydroxyacyl-CoA dehydratase (3-hydroxyoctanoyl-CoA) (EC 4.2.1.17, 4.2.1.74), encoded by k141_99_66.
- Decanoyl-CoA (n-C10:0CoA) + Flavin adenine dinucleotide oxidized <-> Trans-Dec-2-enoyl-CoA + Flavin adenine dinucleotide reduced in the cytosol. Acyl-CoA dehydrogenase (decanoyl-CoA) (EC 1.3.99.3), encoded by k141_66_24.
- (S)-3-Hydroxydecanoyl-CoA <-> Trans-Dec-2-enoyl-CoA + H2O in the cytosol. 3-hydroxyacyl-CoA dehydratase (3-hydroxydecanoyl-CoA) (EC 4.2.1.17, 4.2.1.74), encoded by k141_99_66.
- Dodecanoyl-CoA (n-C12:0CoA) + Flavin adenine dinucleotide oxidized <-> Trans-Dodec-2-enoyl-CoA + Flavin adenine dinucleotide reduced in the cytosol. Acyl-CoA dehydrogenase (dodecanoyl-CoA) (EC 1.3.3.6, 1.3.8.7, 1.3.8.8, 1.3.99.-, 1.3.99.3), encoded by k141_66_24.
- (S)-3-Hydroxydodecanoyl-CoA <-> Trans-Dodec-2-enoyl-CoA + H2O in the cytosol. 3-hydroxyacyl-CoA dehydratase (3-hydroxydodecanoyl-CoA) (EC 4.2.1.17, 4.2.1.74), encoded by k141_99_66.
- Flavin adenine dinucleotide oxidized + Tetradecanoyl-CoA (n-C14:0CoA) <-> Flavin adenine dinucleotide reduced + Trans-Tetradec-2-enoyl-CoA in the cytosol. Acyl-CoA dehydrogenase (tetradecanoyl-CoA) (EC 1.3.3.6, 1.3.8.7, 1.3.8.8, 1.3.8.9, 1.3.99.-, 1.3.99.3), encoded by k141_66_24.
- Tetradecenoyl-CoA (n-C14:1CoA) <-> Trans-Tetradec-2-enoyl-CoA in the cytosol. 3-cis-2-trans-enoyl-CoA isomerase (EC 5.3.3.8), encoded by k141_99_66.
- (S)-3-Hydroxytetradecanoyl-CoA <-> H2O + Trans-Tetradec-2-enoyl-CoA in the cytosol. 3-hydroxyacyl-CoA dehydratase (3-hydroxytetradecanoyl-CoA) (EC 4.2.1.17, 4.2.1.74), encoded by k141_99_66.
- Flavin adenine dinucleotide oxidized + Palmitoyl-CoA (n-C16:0CoA) <-> Flavin adenine dinucleotide reduced + Trans-Hexadec-2-enoyl-CoA in the cytosol. Acyl-CoA dehydrogenase (hexadecanoyl-CoA) (EC 1.3.3.6, 1.3.8.7, 1.3.8.8, 1.3.8.9, 1.3.99.-, 1.3.99.3), encoded by k141_66_24.
- Hexadecenoyl-CoA (n-C16:1CoA) <-> Trans-Hexadec-2-enoyl-CoA in the cytosol. 3-cis-2-trans-enoyl-CoA isomerase (EC 5.3.3.8), encoded by k141_99_66.
- (S)-3-Hydroxyhexadecanoyl-CoA <-> H2O + Trans-Hexadec-2-enoyl-CoA in the cytosol. 3-hydroxyacyl-CoA dehydratase (3-hydroxyhexadecanoyl-CoA) (EC 4.2.1.17, 4.2.1.74), encoded by k141_99_66.
- Flavin adenine dinucleotide oxidized + Stearoyl-CoA (n-C18:0CoA) <-> Flavin adenine dinucleotide reduced + Trans-Octadec-2-enoyl-CoA in the cytosol. Acyl-CoA dehydrogenase (octadecanoyl-CoA), encoded by k141_66_24.
- Octadecenoyl-CoA (n-C18:1CoA) <-> Trans-Octadec-2-enoyl-CoA in the cytosol. 3-cis-2-trans-enoyl-CoA isomerase (EC 5.3.3.8), encoded by k141_99_66.
- (S)-3-Hydroxyoctadecanoyl-CoA <-> H2O + Trans-Octadec-2-enoyl-CoA in the cytosol. 3-hydroxyacyl-CoA dehydratase (3-hydroxyoctadecanoyl-CoA) (EC 4.2.1.134, 4.2.1.17), encoded by k141_99_66.
- (S)-3-Hydroxybutanoyl-CoA <-> Crotonoyl-CoA + H2O in the cytosol. 3-hydroxyacyl-CoA dehydratase (3-hydroxybutanoyl-CoA) (EC 4.2.1.150, 4.2.1.17, 4.2.1.55), encoded by k141_99_66.
- Crotonoyl-CoA + Flavin adenine dinucleotide reduced -> Butanoyl-CoA + Flavin adenine dinucleotide oxidized in the cytosol. Acyl-CoA dehydrogenase (butanoyl-CoA), encoded by k141_66_24 or k141_66_25 or k141_66_26.
- Acetyl-CoA + Butanoyl-CoA <-> 3-Oxohexanoyl-CoA + Coenzyme A in the cytosol. Acetyl-CoA C-acyltransferase (butanoyl-CoA) (r) (EC 2.3.1.16, 2.3.1.9), no gene assigned.
- Butanoyl-CoA + Flavin adenine dinucleotide oxidized -> Crotonoyl-CoA + Flavin adenine dinucleotide reduced in the cytosol. Acyl-CoA dehydrogenase (butanoyl-CoA) (EC 1.3.3.6, 1.3.8.1, 1.3.8.7, 1.3.99.-, 1.3.99.3), encoded by k141_66_24.
- Acetyl-CoA + Propanoyl-CoA <-> 3-Ocopentanoyl-CoA + Coenzyme A in the cytosol. Acetyl-CoA C-acyltransferase (3-oxovaleryl-CoA), no gene assigned.
- 3-Ocopentanoyl-CoA + H+ + Nicotinamide adenine dinucleotide - reduced <-> 3-Hydroxypentoyl-CoA + Nicotinamide adenine dinucleotide in the cytosol. 3-hydroxyacyl-CoA dehydrogenase (3-hydroxyacyl-CoA dehydrogenase (3-oxovaleryl-CoA)), no gene assigned.
- 3-Hydroxypentoyl-CoA <-> H2O + Pent-2-enoyl-CoA in the cytosol. 3-hydroxyacyl-CoA dehydratase (3-hydroxypentanoyl-CoA), encoded by k141_99_66.
- 3-Oxooctadecanoyl-CoA + H+ + Nicotinamide adenine dinucleotide - reduced <-> (S)-3-Hydroxyoctadecanoyl-CoA + Nicotinamide adenine dinucleotide in the cytosol. 3-hydroxyacyl-CoA dehydrogenase (3-oxooctadecanoyl-CoA), peroxisomal (EC 1.1.1.35), no gene assigned.
- (S)-3-Hydroxyoctadecanoyl-CoA + Nicotinamide adenine dinucleotide -> 3-Oxooctadecanoyl-CoA + H+ + Nicotinamide adenine dinucleotide - reduced in the cytosol. 3-hydroxyacyl-CoA dehydrogenase (3-oxooctadecanoyl-CoA) (EC 1.1.1.35), encoded by k141_99_66.

Genes: k141_16_104, k141_16_105, k141_59_8, k141_82_318, k141_108_21, k141_108_41, k141_16_103, k141_59_6, k141_66_24, k141_66_25, k141_66_26, k141_99_66, k141_91_149, k141_90_11